A KEGG organism pathway
Organism: Rhodococcus sp. M8-35 (Prokaryotes > Bacteria > Actinomycetota > Rhodococcus)
Projected from a reference pathway through KEGG orthologs, so not all of it need apply to this organism.
Only part of this genome's gene assignments is listed here.

[Reactions]
* Dolichyl phosphate D-mannose + [Protein]-L-serine => (Man)1 (Ser/Thr)1. Dolichyl phosphate D-mannose + [Protein]-L-serine <=> Dolichyl phosphate + G13027 (R07620, EC 2.4.1.109). Catalysed by dolichyl-phosphate-mannose-protein mannosyltransferase: QWU03_25325.

This pathway is Mannose type O-glycan biosynthesis - Rhodococcus sp. M8-35.
KEGG pathway rhmz00515
Class: Metabolism > Glycan biosynthesis and metabolism
